SRR9220588.asm1 (Gibbons-Lab/2021_microbiome_course_data): Alternate Carbon source
Organism: an organism or community that the file does not name
3 reactions and 4 genes.
The model file names no subsystems; reactions are grouped by the subsystem or pathway that their identifiers have in BiGG, VMH, KEGG or MetaCyc, so a group may be only a fragment of its pathway.

reaction | equation | compartment | EC | gene rule | PMID
D Galactosamine transport via PEPPyr  periplasm | D Galactosamine C6H13NO5 [periplasm] + Phosphoenolpyruvate [cytosol] → D Galactosamine 6 phosphate C6H14NO8P [cytosol] + Pyruvate [cytosol] | several | - | k141_49_77 and k141_49_78 and k141_92_38 | -
N Acetyl D Galactosamine 6 phosphate isomerase | D Galactosamine 6 phosphate C6H14NO8P + H2O → Ammonium + D-Tagatose 6-phosphate | cytosol | 5.3.1.- | k141_49_76 | -
Raffinose hydrolase | H2O + Raffinose → D-Fructose + Melibiose | periplasm | 3.2.1.26 | - | -